Arginine and proline metabolism in Slackia exigua ATCC 700122
Subsystem of . (ModelSEED/MicrobiomeNotebooks), a genome-scale metabolic model of Slackia exigua ATCC 700122. It holds 19 reactions and 18 genes.
The model file names no subsystems; reactions are grouped by the subsystem or pathway that their identifiers have in BiGG, VMH, KEGG or MetaCyc, so a group may be only a fragment of its pathway.

- H2O + L-Arginine → NH3 + Citrulline in the cytosol. L-Arginine iminohydrolase (EC 3.5.3.6), encoded by BMFKAM_03505 or BMFKAM_06330.
- H2O + N-Acetyl-L-citrulline ⇌ Acetate + Citrulline in the cytosol. N-acetyl-L-citrulline amidohydrolase (EC 3.5.1.16), encoded by BMFKAM_07635.
- H2O + N-Acetylornithine ⇌ Acetate + Ornithine in the cytosol. N2-Acetyl-L-ornithine amidohydrolase (EC 3.5.1.14, 3.5.1.16), encoded by BMFKAM_07635.
- L-Glutamate + N-Acetylornithine ⇌ Ornithine + N-Acetyl-L-glutamate in the cytosol. N2-Acetyl-L-ornithine:L-glutamate N-acetyltransferase (EC 2.3.1.35), encoded by BMFKAM_01340.
- Ornithine + Carbamoylphosphate → Phosphate + H+ + Citrulline in the cytosol. Carbamoyl-phosphate:L-ornithine carbamoyltransferase (EC 2.1.3.3), encoded by BMFKAM_00195 or BMFKAM_01000 or BMFKAM_03500 or BMFKAM_03745.
- Ornithine + H+ → CO2 + Putrescine in the cytosol. L-ornithine carboxy-lyase (putrescine-forming) (EC 4.1.1.17), no gene assigned.
- ATP + N-Acetyl-L-glutamate ⇌ ADP + n-acetylglutamyl-phosphate in the cytosol. ATP:N-acetyl-L-glutamate 5-phosphotransferase (EC 2.7.2.8), encoded by BMFKAM_01335 or BMFKAM_01335.
- NADPH + H+ + n-acetylglutamyl-phosphate → NADP + Phosphate + 2-Acetamido-5-oxopentanoate in the cytosol. N-acetyl-L-glutamate-5-semialdehyde:NADP+ 5-oxidoreductase (phosphrylating) (EC 1.2.1.38), encoded by BMFKAM_01345.
- 2-Oxoglutarate + N-Acetylornithine ⇌ L-Glutamate + 2-Acetamido-5-oxopentanoate in the cytosol. N2-Acetyl-L-ornithine:2-oxoglutarate aminotransferase (EC 2.6.1.11), encoded by BMFKAM_01330.
- ATP + L-Glutamate → ADP + L-Glutamyl 5-phosphate in the cytosol. ATP:L-glutamate 5-phosphotransferase (EC 2.7.2.11), encoded by BMFKAM_06210.
- NADPH + H+ + L-Glutamyl 5-phosphate → NADP + Phosphate + L-Glutamate5-semialdehyde in the cytosol. L-glutamate-5-semialdehyde:NADP+ 5-oxidoreductase (phosphorylating) (EC 1.2.1.41), encoded by BMFKAM_06205.
- L-Glutamate5-semialdehyde → H2O + H+ + 1-Pyrroline-5-carboxylate in the cytosol. L-glutamate 5-semialdehyde dehydratase (spontaneous), no gene assigned.
- NADP + L-Proline ⇌ NADPH + 2 H+ + 1-Pyrroline-5-carboxylate in the cytosol. L-Proline:NADP+ 5-oxidoreductase (EC 1.5.1.2), encoded by BMFKAM_05235.
- NAD + L-Proline ⇌ NADH + 2 H+ + 1-Pyrroline-5-carboxylate in the cytosol. L-Proline:NAD+ 5-oxidoreductase (EC 1.5.1.2), encoded by BMFKAM_05235.
- Acetyl-CoA + L-Glutamate → CoA + H+ + N-Acetyl-L-glutamate in the cytosol. Acetyl-CoA:L-glutamate N-acetyltransferase (EC 2.3.1.1), encoded by BMFKAM_01340 or BMFKAM_05465 or BMFKAM_06605.
- H2O + NADP + 4-Aminobutanal → NADPH + 2 H+ + GABA in the cytosol. 4-Aminobutyraldehyde:NAD+ oxidoreductase (EC 1.2.1.3), encoded by BMFKAM_08065.
- H2O + NAD + 4-Aminobutanal → NADH + 2 H+ + GABA in the cytosol. 4-aminobutanal:NAD+ 1-oxidoreductase (EC 1.2.1.-, 1.2.1.19, 1.2.1.3), encoded by BMFKAM_08065.
- H2O + Agmatine → NH3 + N-Carbamoylputrescine in the cytosol. Agmatine iminohydrolase (EC 3.5.3.12), encoded by BMFKAM_03740.
- Phosphocreatine → Phosphate + Creatinine in the cytosol. rxn05129, no gene assigned.